# Glyoxylate and dicarboxylate metabolism - Salmonella enterica subsp. enterica serovar Newport SL254
KEGG pathway see00630
Organism: Salmonella enterica subsp. enterica serovar Newport SL254 (Prokaryotes > Bacteria > Enterobacteria > Salmonella)
The steps and any description are KEGG's general ones. This genome's genes are matched to them by orthology.
Class: Metabolism > Carbohydrate metabolism

[Glyoxylate cycle (module M00012, complete in this genome)]
Step 1: Acetyl-CoA + Oxaloacetate <=> Citrate. Citrate + CoA <=> Acetyl-CoA + H2O + Oxaloacetate (R00351, EC 2.3.3.1, 2.3.3.5). Catalysed by citrate synthase: gltA (SNSL254_A0790); 2-methylcitrate synthase: prpC (SNSL254_A0409).
Step 2: Citrate <=> cis-Aconitate. Citrate <=> cis-Aconitate + H2O (R01325, EC 4.2.1.3). Catalysed by aconitate hydratase 2 / 2-methylisocitrate dehydratase: acnB (SNSL254_A0172); aconitate hydratase A / 2-methylisocitrate dehydratase: acnA (SNSL254_A1836).
Step 3: cis-Aconitate <=> Isocitrate. Isocitrate <=> cis-Aconitate + H2O (R01900, EC 4.2.1.3). Catalysed by aconitate hydratase 2 / 2-methylisocitrate dehydratase: acnB; aconitate hydratase A / 2-methylisocitrate dehydratase: acnA.
Step 4: Isocitrate => Glyoxylate. Isocitrate <=> Succinate + Glyoxylate (R00479, EC 4.1.3.1). Catalysed by isocitrate/methylisocitrate lyase: aceA (SNSL254_A4520).
Step 5: Acetyl-CoA + Glyoxylate <=> (S)-Malate. (S)-Malate + CoA <=> Acetyl-CoA + H2O + Glyoxylate (R00472, EC 2.3.3.9). Catalysed by malate synthase: aceB (SNSL254_A4519).
Step 6: (S)-Malate <=> Oxaloacetate. (S)-Malate + NAD+ <=> Oxaloacetate + NADH + H+ (R00342, EC 1.1.1.37). Catalysed by malate dehydrogenase: mdh (SNSL254_A3622).

[Further reactions]
* Acetyl-CoA => Acetoacetyl-CoA. 2 Acetyl-CoA <=> CoA + Acetoacetyl-CoA (R00238, EC 2.3.1.9). Catalysed by acetyl-CoA C-acetyltransferase: SNSL254_A3251.
* 2-Phosphoglycolate => Glycolate. 2-Phosphoglycolate + H2O <=> Glycolate + Orthophosphate (R01334, EC 3.1.3.18). Catalysed by phosphoglycolate phosphatase: gph (SNSL254_A3754).
* Hydrogen peroxide => Oxygen. 2 Hydrogen peroxide <=> Oxygen + 2 H2O (R00009, EC 1.11.1.6). Catalysed by catalase: SNSL254_A1432.
* Glycine => L-Serine. 5,10-Methylenetetrahydrofolate + Glycine + H2O <=> Tetrahydrofolate + L-Serine (R00945, EC 2.1.2.1). Catalysed by glycine hydroxymethyltransferase: glyA (SNSL254_A2755).
* Hydroxypyruvate => D-Glycerate. D-Glycerate + NAD+ <=> Hydroxypyruvate + NADH + H+ (R01388, EC 1.1.1.81). Catalysed by glyoxylate/hydroxypyruvate/2-ketogluconate reductase: SNSL254_A3925; glyoxylate/hydroxypyruvate reductase: SNSL254_A1230.
* Hydroxypyruvate => D-Glycerate. D-Glycerate + NADP+ <=> Hydroxypyruvate + NADPH + H+ (R01392, EC 1.1.1.79, 1.1.1.81). Catalysed by glyoxylate/hydroxypyruvate/2-ketogluconate reductase: SNSL254_A3925; glyoxylate/hydroxypyruvate reductase: SNSL254_A1230.
* Glycine => Ammonia. Glycine + Tetrahydrofolate + NAD+ <=> 5,10-Methylenetetrahydrofolate + Ammonia + CO2 + NADH + H+ (R01221, EC 1.4.1.27). Catalysed by glycine cleavage system P protein (glycine dehydrogenase): gcvP (SNSL254_A3288); dihydrolipoyl dehydrogenase: lpdA (SNSL254_A0167); glycine cleavage system T protein (aminomethyltransferase): gcvT (SNSL254_A3290); glycine cleavage system H protein: gcvH (SNSL254_A3289).
* Glyoxylate => 2-Hydroxy-3-oxopropanoate. 2 Glyoxylate <=> 2-Hydroxy-3-oxopropanoate + CO2 (R00013, EC 4.1.1.47). Catalysed by tartronate-semialdehyde synthase: gcl (SNSL254_A0571).
* Formate <=> CO2. Formate + NAD+ <=> H+ + CO2 + NADH (R00519, EC 1.17.1.9). Catalysed by formate dehydrogenase iron-sulfur subunit: fdoH (SNSL254_A4316); formate dehydrogenase subunit gamma: fdoI (SNSL254_A4315).
* Glycolate <=> Glyoxylate. Glycolate + NADP+ <=> Glyoxylate + NADPH + H+ (R00465, EC 1.1.1.79). Catalysed by glyoxylate/hydroxypyruvate/2-ketogluconate reductase: SNSL254_A3925; glyoxylate/hydroxypyruvate reductase: SNSL254_A1230.
* L-Glutamate => L-Glutamine. ATP + L-Glutamate + Ammonia <=> ADP + Orthophosphate + L-Glutamine (R00253, EC 6.3.1.2). Catalysed by glutamine synthetase: glnA (SNSL254_A4289).
* Hydroxypyruvate <=> 2-Hydroxy-3-oxopropanoate (R01394, EC 5.3.1.22). Catalysed by hydroxypyruvate isomerase: hyi (SNSL254_A0572).
* D-Glycerate <=> 2-Hydroxy-3-oxopropanoate. D-Glycerate + NAD+ <=> 2-Hydroxy-3-oxopropanoate + NADH + H+ (R01745, EC 1.1.1.60). Catalysed by 2-hydroxy-3-oxopropionate reductase: SNSL254_A0573, SNSL254_A3510.
* D-Glycerate <=> 2-Hydroxy-3-oxopropanoate. D-Glycerate + NADP+ <=> 2-Hydroxy-3-oxopropanoate + NADPH + H+ (R01747, EC 1.1.1.60). Catalysed by 2-hydroxy-3-oxopropionate reductase: SNSL254_A0573, SNSL254_A3510.
* D-Glycerate => 2-Phospho-D-glycerate. D-Glycerate + ATP <=> 2-Phospho-D-glycerate + ADP (R08572, EC 2.7.1.165). Catalysed by glycerate 2-kinase: SNSL254_A0578, SNSL254_A2685, SNSL254_A3181.
* Acetate => Acetyl-CoA. ATP + Acetate + CoA <=> AMP + Diphosphate + Acetyl-CoA (R00235, EC 6.2.1.1). Catalysed by acetyl-CoA synthetase: acsA (SNSL254_A4621).
* (R,R)-Tartaric acid <=> Oxaloacetate. (R,R)-Tartaric acid <=> Oxaloacetate + H2O (R00339, EC 4.2.1.32). Catalysed by L(+)-tartrate dehydratase alpha subunit: SNSL254_A3618; L(+)-tartrate dehydratase beta subunit: SNSL254_A3617.
* 4-Hydroxy-2-oxoglutarate <=> Pyruvate + Glyoxylate (R00470, EC 4.1.3.42). Catalysed by 2-dehydro-3-deoxyphosphogluconate aldolase / (4S)-4-hydroxy-2-oxoglutarate aldolase: eda (SNSL254_A2043).
* N-Formylderivatives => Formate. 10-Formyltetrahydrofolate + H2O <=> Formate + Tetrahydrofolate (R00944, EC 3.5.1.10). Catalysed by formyltetrahydrofolate deformylase: purU (SNSL254_A1883).
* Ethylene glycol <=> Glycolaldehyde. Ethylene glycol + NAD+ <=> Glycolaldehyde + NADH + H+ (R01781, EC 1.1.1.77). Catalysed by lactaldehyde reductase: fucO (SNSL254_A3196).

[Modules complete in this genome]
* Glyoxylate cycle (M00012)
* Glycine cleavage system (M00621)
